Glycine and Serine Metabolism in an organism or community that the file does not name
Subsystem of SRR9205930.asm1 (Gibbons-Lab/2021_microbiome_course_data), a genome-scale metabolic model of an organism or community that the file does not name. It holds 14 reactions and 15 genes.
The model file names no subsystems; reactions are grouped by the subsystem or pathway that their identifiers have in BiGG, VMH, KEGG or MetaCyc, so a group may be only a fragment of its pathway.

- 4-Hydroxy-L-threonine ⇌ Glycolaldehyde + Glycine in the cytosol. 4-hydroxy-L-threonine aldolase, no gene assigned.
- L-Serine + 5,6,7,8-Tetrahydrofolate ⇌ Glycine + H2O + 5,10-Methylenetetrahydrofolate in the cytosol. Glycine hydroxymethyltransferase, reversible (EC 2.1.2.1), encoded by k141_33_58.
- Acetyl-CoA + Glycine ⇌ L-2-Amino-3-oxobutanoate + CoA in the cytosol. Glycine C-acetyltransferase (EC 2.3.1.29, 2.3.1.37), encoded by k141_29_121.
- (S)-2-Hydroxyglutarate + NAD+ ⇌ 2-Oxoglutarate + H+ + NADH in the cytosol. (S)-alpha-hydroxyglutarate dehydrogenase (EC 1.1.1.272, 1.1.1.399), encoded by k141_21_182.
- NADP+ + D-Serine ⇌ 2-Aminomalonate semialdehyde + H+ + NADPH in the cytosol. D-serine dehydrogenase, encoded by k141_41_213.
- NADP+ + L-Serine ⇌ 2-Aminomalonate semialdehyde + H+ + NADPH in the cytosol. L-serine dehydrogenase (EC 1.1.1.276), encoded by k141_41_213.
- L-Aspartate 4-semialdehyde + H+ + NADH → L-Homoserine + NAD+ in the cytosol. Homoserine dehydrogenase  NADH   irreversible (EC 1.1.1.3), encoded by k141_60_127.
- 3-Phospho-D-glycerate + NAD+ → 3-Phosphohydroxypyruvate + H+ + NADH in the cytosol. Phosphoglycerate dehydrogenase (EC 1.1.1.95), encoded by k141_21_182 or k141_38_55 or k141_60_116 or k141_60_158.
- 3-Phosphohydroxypyruvate + L-Glutamate → 2-Oxoglutarate + O-Phospho-L-serine in the cytosol. Phosphoserine transaminase (EC 2.6.1.52), encoded by k141_60_159.
- H2O + O-Phospho-L-serine → Phosphate + L-Serine in the cytosol. Phosphoserine phosphatase (L-serine) (EC 3.1.3.3), encoded by k141_60_217.
- L-Serine → Ammonium + Pyruvate in the cytosol. L-serine deaminase (EC 4.3.1.15, 4.3.1.17, 4.3.1.19), encoded by k141_21_159 or k141_52_354.
- H2O + O-Phospho-L-serine → Phosphate + L-Serine in the periplasm. Phospho-L-serine phosphatase (periplasmic) (EC 3.1.3.3), encoded by k141_11_4.
- D-Serine → Ammonium + Pyruvate in the cytosol. D-serine deaminase (EC 4.3.1.18), encoded by k141_21_159.
- NAD+ + L-Threonine → L-2-Amino-3-oxobutanoate + H+ + NADH in the cytosol. L-threonine dehydrogenase (EC 1.1.1.103), encoded by k141_41_23 or k141_52_165.

Genes: k141_21_182, k141_41_213, k141_33_58, k141_29_121, k141_60_127, k141_38_55, k141_60_116, k141_60_158, k141_60_159, k141_60_217, k141_11_4, k141_21_159, k141_52_354, k141_41_23, k141_52_165